bacIII-FNE-F8_SEED_model (celawson87/reverseEcology): Citrate cycle (TCA cycle)
Organism: an organism or community that the file does not name
11 reactions and 11 genes.
The model file names no subsystems; reactions are grouped by the subsystem or pathway that their identifiers have in BiGG, VMH, KEGG or MetaCyc, so a group may be only a fragment of its pathway.

1. Isocitrate:NADP+ oxidoreductase (decarboxylating) (rxn01387_c0), EC 1.1.1.42
   NADP + Isocitrate <-> H+ + Oxalosuccinate + NADPH  (cytosol_0)
   Genes: bacIII-FNE-F8_CDS_6069

2. Oxalosuccinate:NADP+ oxidoreductase (decarboxylating) (rxn00199_c0), EC 1.1.1.42
   H+ + Oxalosuccinate -> CO2 + 2-Oxoglutarate  (cytosol_0)
   Genes: bacIII-FNE-F8_CDS_6069

3. 2-Oxoglutarate:Thiamin diphosphate 2-oxidoreductase(decarboxylating (rxn00441_c0), EC 1.2.4.2
   H+ + 2-Oxoglutarate + TPP -> 3-Carboxy-1-hydroxypropyl-ThPP + CO2  (cytosol_0)
   Genes: bacIII-FNE-F8_CDS_8574

4. 3-Carboxy-1-hydroxypropyl-ThPP:lipoamde (rxn02376_c0), EC 1.2.4.2
   Lipoamide + 3-Carboxy-1-hydroxypropyl-ThPP <-> S-Succinyldihydrolipoamide + TPP  (cytosol_0)
   Genes: bacIII-FNE-F8_CDS_8574

5. succinyl-CoA:enzyme N6-(dihydrolipoyl)lysine S-succinyltransferase (rxn01872_c0), EC 2.3.1.61
   Dihydrolipoamide + Succinyl-CoA <-> S-Succinyldihydrolipoamide + CoA  (cytosol_0)
   Genes: bacIII-FNE-F8_CDS_8573

6. (S)-malate:NAD+ oxidoreductase (rxn00248_c0), EC 1.1.1.37
   L-Malate + NAD <-> H+ + Oxaloacetate + NADH  (cytosol_0)
   Genes: bacIII-FNE-F8_CDS_5952 or bacIII-FNE-F8_CDS_7172

7. Citrate oxaloacetate-lyase ((pro-3S)-CH2COO- -> acetyl-CoA) (rxn00256_c0), EC 2.3.3.1
   Oxaloacetate + H2O + Acetyl-CoA -> Citrate + H+ + CoA  (cytosol_0)
   Genes: bacIII-FNE-F8_CDS_6576

8. citrate hydro-lyase (rxn00974_c0), EC 4.2.1.3
   Citrate <-> cis-Aconitate + H2O  (cytosol_0)
   Genes: unknown gene and (bacIII-FNE-F8_CDS_9379 or bacIII-FNE-F8_CDS_9764)

9. isocitrate hydro-lyase (rxn01388_c0), EC 4.2.1.3
   Isocitrate <-> cis-Aconitate + H2O  (cytosol_0)
   Genes: unknown gene and (bacIII-FNE-F8_CDS_9379 or bacIII-FNE-F8_CDS_9764)

10. (S)-Malate hydro-lyase (rxn00799_c0), EC 4.2.1.2
   L-Malate <-> H2O + Fumarate  (cytosol_0)
   Genes: bacIII-FNE-F8_CDS_5802

11. Succinate:CoA ligase (ADP-forming) (rxn00285_c0), EC 6.2.1.4
   Succinate + ATP + CoA <-> Succinyl-CoA + Phosphate + ADP  (cytosol_0)
   Genes: bacIII-FNE-F8_CDS_7954 and bacIII-FNE-F8_CDS_8860